Cystobacter fuscus strain DSM 52655 (danielriosgarza/state_of_the_art_gapfilling): Propanoate metabolism
Organism: Cystobacter fuscus
3 reactions and 3 genes.
The model file names no subsystems; reactions are grouped by the subsystem or pathway that their identifiers have in BiGG, VMH, KEGG or MetaCyc, so a group may be only a fragment of its pathway.

1. (S)-methylmalonyl-CoA carboxy-lyase (propanoyl-CoA-forming), EC 4.1.1.41, 4.1.1.94, 7.2.4.3
   H+ + D-methylmalonyl-CoA → CO2 + Propionyl-CoA  (cytosol)
   Genes: 43_._3_._peg_._6044

2. propanoyl-CoA:oxaloacetate C-propanoyltransferase (thioester-hydrolysing, 1-carboxyethyl-forming), EC 2.3.3.5, 4.1.3.31
   H2O + Oxaloacetate + Propionyl-CoA → CoA + H+ + 2-Methylcitrate  (cytosol)
   Genes: 43_._3_._peg_._773

3. ATP:propanoate phosphotransferase, EC 2.7.2.1, 2.7.2.15
   ATP + Propionate ⇌ ADP + Propionyl phosphate  (cytosol)
   Genes: 43_._3_._peg_._6488

Genes: 43_._3_._peg_._773, 43_._3_._peg_._6044, 43_._3_._peg_._6488